Gut microbiome atlas model msp_0036: One carbon pool by folate
Organism: Bacteroides eggerthii (metagenomic species pangenome msp_0036)
18 reactions.
The model file names no subsystems; reactions are grouped by the subsystem or pathway that their identifiers have in BiGG, VMH, KEGG or MetaCyc, so a group may be only a fragment of its pathway.

reaction | equation | compartment | EC | gene rule | PMID
rxn00684: 5,6,7,8-Tetrahydrofolate:NAD+ oxidoreductase | NADH + H+ + Dihydrofolate -> NAD + Tetrahydrofolate | cytosol | 1.5.1.3 | - | -
rxn00690: Formate:tetrahydrofolate ligase (ADP-forming) | ATP + Formate + Tetrahydrofolate -> ADP + Phosphate + 10-Formyltetrahydrofolate | cytosol | 3.5.4.9, 6.3.4.3 | - | -
rxn00688: 10-formyltetrahydrofolate:NADP+ oxidoreductase | H2O + NADP + 10-Formyltetrahydrofolate -> NADPH + CO2 + H+ + Tetrahydrofolate | cytosol | 1.5.1.6 | - | -
rxn12649: dihydrofolate reductase | 2 NADP + Tetrahydrofolate -> 2 NADPH + 2 H+ + Folate | cytosol | 1.5.1.3 | - | -
rxn14120: 5,6,7,8-Tetrahydrofolate:NAD+ oxidoreductase | 2 NAD + Tetrahydrofolate <-> 2 NADH + 2 H+ + Folate | cytosol | 1.5.1.3 | - | -
rxn01211: 5,10-Methenyltetrahydrofolate 5-hydrolase(decyclizing) | H2O + 5-10-Methenyltetrahydrofolate <-> H+ + 10-Formyltetrahydrofolate | cytosol | 3.5.4.9, 6.3.4.3 | - | -
rxn06538: 10-Formyltetrahydrofolate:L-methionyl-tRNA N-formyltransferase | 10-Formyltetrahydrofolate + L-Methionyl-tRNA -> H+ + Tetrahydrofolate + N-Formylmethionyl-tRNA | cytosol | 2.1.2.9 | - | -
rxn00686: 5,6,7,8-Tetrahydrofolate:NADP+ oxidoreductase | NADPH + H+ + Dihydrofolate -> NADP + Tetrahydrofolate | cytosol | 1.5.1.3 | - | -
rxn00907: 5,10-methylenetetrahydrofolate:NADP+ oxidoreductase | NADP + 5-10-Methylenetetrahydrofolate <-> NADPH + 5-10-Methenyltetrahydrofolate | cytosol | 1.5.1.5 | - | -
rxn01652: S-Aminomethyldihydrolipoylprotein:(6S)-tetrahydrofolate | H2O + 5-10-Methenyltetrahydrofolate <-> H+ + 5-Formyltetrahydrofolate | cytosol | 2.1.2.10 | - | -
rxn01653: 5-Formyltetrahydrofolate cyclo-ligase (ADP-forming) | ATP + 5-Formyltetrahydrofolate -> ADP + Phosphate + 5-10-Methenyltetrahydrofolate | cytosol | 6.3.3.2 | - | -
rxn03005 | H2O + 5-10-Methenyltetrahydrofolate + GAR -> 2 H+ + Tetrahydrofolate + N-Formyl-GAR | cytosol | 2.1.2.2 | - | -
rxn02283: 5-Formyltetrahydrofolate:L-glutamate N-formiminotransferase | L-Glutamate + 5-Formyltetrahydrofolate -> H+ + Tetrahydrofolate + N-Formyl-L-glutamate | cytosol | 2.1.2.5 | - | -
rxn00910: 5-methyltetrahydrofolate:NADP+ oxidoreductase | NADPH + H+ + 5-10-Methylenetetrahydrofolate -> NADP + 5-Methyltetrahydrofolate | cytosol | 1.5.1.20, 1.7.99.5 | - | -
rxn01601: Dihydrofolate:NAD+ oxidoreductase | NAD + Dihydrofolate -> NADH + H+ + Folate | cytosol | 1.5.1.3 | - | -
rxn01602: Dihydrofolate:NADP+ oxidoreductase | NADP + Dihydrofolate -> NADPH + H+ + Folate | cytosol | 1.5.1.3 | - | -
rxn01654: 5-Formiminotetrahydrofolate ammonia-lyase (cyclizing) | 2 H+ + 5-Formiminotetrahydrofolate -> NH3 + 5-10-Methenyltetrahydrofolate | cytosol | 4.3.1.4 | - | -
rxn04954: 5-methyltetrahydrofolate:NAD+ oxidoreductase | NADH + H+ + 5-10-Methylenetetrahydrofolate -> NAD + 5-Methyltetrahydrofolate | cytosol | 1.5.1.20 | - | -